AGORA2 Enterobacter asburiae L1: Cholesterol metabolism
Organism: Enterobacter asburiae L1
4 reactions and 3 genes.

1. Dimethylallyltranstransferase, EC 2.5.1.1
   Dimethylallyl diphosphate + Isopentenyl diphosphate -> Geranyl diphosphate + Diphosphate  (cytosol)
   Genes: unknown genes and DI57_RS21020 and DI57_RS13685
   Rhea 22411; KEGG R01658; MetaNetX MNXR97512

2. Geranyltranstransferase, EC 2.5.1.10
   Geranyl diphosphate + Isopentenyl diphosphate -> Farnesyl diphosphate + Diphosphate  (cytosol)
   Genes: unknown gene and DI57_RS21020 and unknown gene and DI57_RS13685
   Rhea 19364; KEGG R02003; MetaNetX MNXR99634

3. Farnesyltranstransferase, EC 2.5.1.29
   Farnesyl diphosphate + Isopentenyl diphosphate -> 2-trans,6-trans,10-trans-geranylgeranyl diphosphate(3-) + Diphosphate  (cytosol)
   Genes: DI57_RS21020
   MetaNetX MNXR55435

4. Farnesyltranstransferase (Trans, Trans, Cis-Geranylgeranyl Diphosphate-Generating), EC 2.5.1.-
   Farnesyl diphosphate + Isopentenyl diphosphate -> Diphosphate + trans,trans,cis-Geranylgeranyl diphosphate  (cytosol)
   Genes: DI57_RS14470
   MetaNetX MNXR99666

Genes: DI57_RS21020, DI57_RS13685, DI57_RS14470